Transport, extracellular in Bacillus subtilis subsp. subtilis str. 168
Subsystem of el1_transposed_filled_constrained (YahyaFarooqi/AntiGEM), a genome-scale metabolic model of Bacillus subtilis subsp. subtilis str. 168. It holds 8 reactions and 4 genes.
The model file names no subsystems; reactions are grouped by the subsystem or pathway that their identifiers have in BiGG, VMH, KEGG or MetaCyc, so a group may be only a fragment of its pathway.

1. Acetate reversible transport via proton symport
   Acetate [extracellular space] + H+ [extracellular space] <=> Acetate [cytosol] + H+ [cytosol]

2. CO2 transporter via diffusion
   CO2 [extracellular space] <=> CO2 [cytosol]

3. Glycine reversible transport via proton symport
   Glycine [extracellular space] + H+ [extracellular space] <=> Glycine [cytosol] + H+ [cytosol]

4. H2O transport via diffusion
   H2O [extracellular space] <=> H2O [cytosol]

5. Glycolate transport via proton symport, reversible
   Glycolate [extracellular space] + H+ [extracellular space] <=> Glycolate [cytosol] + H+ [cytosol]
   Genes: lctP or lutP

6. O2 transport  diffusion
   O2 [extracellular space] <=> O2 [cytosol]

7. Ammonia reversible transport
   Ammonium [extracellular space] <=> Ammonium [cytosol]
   Genes: amtB

8. Phosphate reversible transport via symport
   H+ [extracellular space] + Phosphate [extracellular space] <=> H+ [cytosol] + Phosphate [cytosol]
   Genes: pitB